The Consensus Genome-Scale Metabolic Model of Yeast (hongzhonglu/digital_cell_course): genome-scale metabolic model of Saccharomyces cerevisiae S288C
File BY4741_Stressed_1784042160_C50_BY69.xml in the GitHub repository hongzhonglu/digital_cell_course.

The model has 2613 reactions, 2266 metabolites and 722 genes. Metabolites by compartment: cytoplasm 726, extracellular 276, mitochondrion 233, endoplasmic reticulum membrane 230, mitochondrial membrane 130, lipid particle 124, endoplasmic reticulum 100, cell envelope 99, peroxisome 66, nucleus 63, Golgi membrane 62, vacuolar membrane 61, Golgi 58, vacuole 38.

Subsystems (reactions, genes):
- Exchange reaction: 273, 0
- Transport [c, e]: 188, 78
- SLIME reaction: 188, 0
- Glycerolipid metabolism: 176, 21
- Glycerophospholipid metabolism: 145, 19
- Transport [c, m]: 102, 21
- Sphingoglycolipid metabolism: 80, 1
- Transport [erm, lp]: 78, 0
- Sphingolipid metabolism: 72, 4
- Transport [c, erm]: 72, 3
- Inositol phosphate metabolism: 71, 10
- Transport [ce, erm]: 52, 1
- Purine metabolism: 49, 32
- Transport [c, n]: 49, 0
- Transport [er, g]: 40, 0
- Transport [erm, vm]: 40, 0
- Transport [c, lp]: 34, 0
- Pyrimidine metabolism: 32, 26
- Transport [erm, gm]: 32, 2
- Fatty acid biosynthesis: 30, 10
- Glycolysis / gluconeogenesis: 30, 40
- Transport [c, er]: 30, 6
- Transport [erm, mm]: 30, 0
- Transport [c, ce]: 29, 2
- Transport [c, p]: 28, 1
- Transport [c, v]: 27, 5
- tRNA metabolism: 25, 27
- Glycine, serine and threonine metabolism: 25, 21
- Arginine and proline metabolism: 23, 13
- Phenylalanine, tyrosine and tryptophan biosynthesis: 21, 14
- Cysteine and methionine metabolism: 20, 23
- Biosynthesis of unsaturated fatty acids: 20, 4
- Valine, leucine and isoleucine metabolism: 19, 11
- Steroid biosynthesis: 18, 13
- Nicotinate and nicotinamide metabolism: 18, 18
- Tryptophan metabolism: 16, 13
- Transport [c, g]: 14, 2
- Transport [c, mm]: 14, 0
- Pentose phosphate pathway: 13, 19
- Citrate cycle (TCA cycle): 13, 22
- Transport [c, vm]: 13, 0
- Fatty acid ester pathway: 13, 18
- Sulfur metabolism: 12, 11
- Alanine, aspartate and glutamate metabolism: 12, 14
- Pyruvate metabolism: 12, 19
- Alternate carbon metabolism: 12, 6
- Dipeptidases: 12, 3
- Histidine metabolism: 11, 8
- Oxidative phosphorylation: 11, 54
- Starch and sucrose metabolism: 10, 23
- Porphyrin and chlorophyll metabolism: 10, 12
- Terpenoid backbone biosynthesis: 10, 9
- Glutathione metabolism: 10, 20
- Thiamine metabolism: 10, 5
- Riboflavin metabolism: 9, 8
- Pantothenate and coa biosynthesis: 9, 10
- Complex alcohol metabolism: 9, 10
- Folate biosynthesis: 9, 7
- N-glycan biosynthesis: 9, 18
- Glyoxylate and dicarboxylate metabolism: 9, 5
- Growth: 9, 0
- Lysine metabolism: 8, 10
- Fatty acid degradation: 8, 2
- Arginine biosynthesis: 8, 7
- Tyrosine metabolism: 8, 5
- Transport [erm, n]: 8, 0
- Transport [vm, gm]: 8, 0
- Transport [vm, ce]: 8, 0
- Amino sugar and nucleotide sugar metabolism: 7, 8
- Fructose and mannose metabolism: 7, 7
- Butanoate metabolism: 6, 5
- Pentose and glucuronate interconversions: 6, 2
- Vitamin b6 metabolism: 6, 2
- Transport [c, gm]: 6, 0
- Phenylalanine metabolism: 5, 8
- Galactose metabolism: 5, 2
- Transport [erm, er]: 5, 1
- Transport [p, m]: 5, 0
- Phosphatidylinositol signaling system: 4, 1
- Beta-alanine metabolism: 4, 3
- Nitrogen metabolism: 4, 1
- Propanoate metabolism: 3, 2
- Ubiquinone and other terpenoid-quinone biosynthesis: 3, 0
- One carbon pool by folate: 3, 3
- C5-branched dibasic acid metabolism: 3, 2
- Transport [m, mm]: 3, 0
- Cellular response to anaerobic conditions: 2, 1
- Glycosylphosphatidylinositol (gpi)-anchor biosynthesis: 2, 3
- Superoxide metabolism: 2, 2
- Lipoic acid metabolism: 2, 1
- Ascorbate and aldarate metabolism: 2, 1
- Taurine and hypotaurine metabolism: 2, 0
- Biotin metabolism: 1, 0
- Transport [m, v]: 1, 2
- Insect hormone biosynthesis: 1, 1

Biomass reaction biomass pseudoreaction: 55.3 ATP + 55.3 H2O + lipid + protein + carbohydrate + RNA + DNA + cofactor + ion => 55.3 ADP + biomass + 55.3 H+ + 55.3 phosphate